Bifidobacterium longum infantis ATCC 15697 (SysBioengLab/iLR578): genome-scale metabolic model of Bifidobacterium longum subsp. infantis
File GIMME_iLR578_LNNT.mat in the GitHub repository SysBioengLab/iLR578.

The model has 894 reactions, 832 metabolites and 472 genes. Metabolites by compartment: cytosol 673, extracellular space 156, unstated 3.

Subsystems (reactions, genes):
- Exchange/demand reaction: 143, 110
- Transport, extracellular: 117, 54
- Glycerophospholipid metabolism: 94, 9
- Fatty acid synthesis: 47, 4
- Nucleotide interconversion: 47, 21
- Cell wall biosynthesis: 33, 15
- Glycolysis/gluconeogenesis: 23, 19
- Folate metabolism: 21, 12
- Peptide metabolism: 18, 3
- Valine, leucine, and isoleucine metabolism: 15, 9
- O-Glycan degradation: 15, 0
- Pentose phosphate pathway: 14, 12
- Methionine and cysteine metabolism: 13, 9
- Glycine, serine, alanine, and threonine metabolism: 13, 14
- Pyruvate metabolism: 12, 12
- Purine synthesis: 12, 10
- Starch and sucrose metabolism: 12, 10
- Vitamin B2 metabolism: 12, 8
- Terpenoid backbone biosynthesis: 11, 8
- Citric acid cycle: 11, 4
- Lysine metabolism: 10, 8
- Plant polysaccharide degradation: 10, 4
- Pyrimidine synthesis: 10, 14
- Histidine metabolism: 10, 7
- Arginine and proline metabolism: 9, 12
- CoA synthesis: 9, 6
- NAD metabolism: 9, 6
- Fructose and mannose metabolism: 9, 10
- Vitamin B6 metabolism: 8, 6
- Aminosugar metabolism: 8, 10
- Alanine and aspartate metabolism: 8, 14
- Glyoxylate and dicarboxylate metabolism: 8, 4
- Phenylalanine metabolism: 7, 6
- Galactose metabolism: 7, 8
- Purine catabolism: 6, 8
- HMO metabolism: 6, 10
- Thiamine metabolism: 5, 3
- Glutamate metabolism: 5, 6
- Sink: 5, 0
- Urea cycle: 4, 3
- Nucleotide salvage pathway: 4, 3
- Tryptophan metabolism: 4, 4
- Pentose and glucuronate interconversions: 4, 2
- Bile acid metabolism: 4, 1
- beta-Alanine metabolism: 3, 1
- Sulfur metabolism: 3, 1
- Reactions with no subsystem: 3, 9
- Cholesterol metabolism: 3, 1
- Inositol phosphate metabolism: 3, 1
- Propanoate metabolism: 3, 3
- Unassigned: 3, 2
- Biotin metabolism: 2, 2
- Others: 2, 1
- Biomass formation: 2, 0
- Tropane, piperidine and pyridine alkaloid biosynthesis: 1, 0
- Butanoate metabolism: 1, 1
- Glutathione metabolism: 1, 3
- Nitrogen metabolism: 1, 0
- Heme synthesis: 1, 1
- tRNA Charging: 1, 1
- Tetrahydrobiopterin metabolism: 1, 1
- Miscellaneous: 1, 1
- Oxidative phosphorylation: 1, 1
- Lipoate metabolism: 1, 1
- Nucleotide sugar metabolism: 1, 1
- ROS detoxification: 1, 1
- Tyrosine metabolism: 1, 2
- Pyrimidine catabolism: 1, 1
- Cellular maintenance: 1, 0

Biomass reaction Biomass_growth_AGORA: 0.0078094 acyl carrier protein + 0.092476 Peptidoglycan polymer (n subunits) + 0.50006 L-alanine + 0.0078094 S-Adenosyl-L-methionine + 0.28827 L-argininium(1+) + 0.23468 L-asparagine + 0.23468 L-aspartate(1-) + 40.1701 ATP + 0.0078094 calcium(2+) + 0.0078094 Chloride + 0.0078094 Coenzyme A + 0.0078094 Co2+ + 0.12988 CTP + 0.0078094 Cu2+ + 0.08898 L-cysteine + 0.011747 dATP + 0.011747 dCTP + 0.011747 dGTP + DNA replication + 0.011747 dTTP + 0.0078094 Flavin adenine dinucleotide oxidized + 0.0078094 Fe2+ + 0.0078094 Fe3+ + 0.25601 L-glutamine + 0.25601 L-glutamate(1-) + 0.5958 Glycine + 0.2091 GTP + 34.7965 Water + 0.092623 L-histidine + 0.28255 L-isoleucine + 0.0078094 potassium + 0.43866 L-leucine + 0.33355 L-lysinium(1+) + 0.14934 L-methionine + 0.0078094 magnesium + 0.0078094 Mn2+ + 0.0078094 Nicotinamide adenine dinucleotide + 0.0078094 Nicotinamide adenine dinucleotide phosphate + 0.18056 L-phenylalanine + 0.21543 L-proline + Protein biosynthesis + 0.0078094 Pyridoxal 5-phosphate + 0.0078094 Riboflavin + RNA transcription + 0.2097 L-serine + 0.0078094 sulfate + 0.24665 L-threonine + 0.055157 L-tryptophan + 0.13425 L-tyrosine + 0.092476 Undecaprenyl diphosphate + 0.14027 UTP + 0.4116 L-valine + 0.0078094 Zinc => 0.092476 Peptidoglycan polymer (n-1 subunits) + 40 ADP + 0.0078094 apoprotein + Produced biomass + 40 proton + 39.9922 hydrogenphosphate + 0.6024 Diphosphate

Biomass reaction Biomass_growth_Schopping: 0.000223 10-Formyltetrahydrofolate + 0.000223 5-Methyltetrahydrofolate + 0.000279 Acetyl-CoA + 0.507959 L-alanine + 0.000223 S-Adenosyl-L-methionine + 0.295197 L-argininium(1+) + 0.166976 L-asparagine + 0.311355 L-aspartate(1-) + 20.0314 ATP + 2e-06 Biotin + 0.004681 calcium(2+) + 0.000223 chorismate + 0.004681 Chloride + 0.000168 Coenzyme A + 0.00312 Co2+ + 0.040848 CTP + 0.00312 Cu2+ + 0.048519 L-cysteine + 0.024416 dATP + 0.037396 dCTP + 0.0373963 dGTP + 0.024416 dTTP + 0.007021 Fe2+ + 0.007021 Fe3+ + 0.173917 L-glutamine + 0.290882 L-glutamate(1-) + 0.37212 Glycine + 0.052715 GTP + 15.2188 Water + 0.11693 L-histidine + 0.259191 L-isoleucine + 0.175525 potassium + 0.420675 L-leucine + 0.17531 L-lysinium(1+) + 3.1e-05 Malonyl-CoA + 0.13065 L-methionine + 0.007801 magnesium + 0.000223 5,10-Methylenetetrahydrofolate + 0.00312 Mn2+ + 0.001787 Nicotinamide adenine dinucleotide + 4.5e-05 Nicotinamide adenine dinucleotide - reduced + 0.000112 Nicotinamide adenine dinucleotide phosphate + 0.000335 Nicotinamide adenine dinucleotide phosphate - reduced + 0.011702 Ammonium + 0.167557 L-phenylalanine + 0.222668 L-proline + 0.000223 Pyridoxal 5-phosphate + 0.000223 Riboflavin + 0.274671 L-serine + 9.8e-05 Succinyl-CoA + 0.000223 5,6,7,8-Tetrahydrofolate + 0.000223 Thiamine diphosphate + 0.278511 L-threonine + 0.062542 L-tryptophan + 0.129147 L-tyrosine + 5.5e-05 Undecaprenyl diphosphate + 0.029901 UTP + 0.376184 L-valine + 0.00312 Zinc => 20 ADP + Produced biomass + 20 proton + 19.9961 hydrogenphosphate + 0.27849 Diphosphate